pcYeast (hongzhonglu/Unified_Yeast_GEMs_Database): Reactions with no subsystem (part 142 of 154)
Organism: Saccharomyces cerevisiae S288C
16594 reactions and 677 genes.

15631. biosynthesis of YHR052W Peptide (YHR052W_translation)
   1546 H2O + 792 ATP + 754 GTP + 5 Ala-tRNA(GCA) + 4 Ala-tRNA(GCC) + Ala-tRNA(GCG) + 8 Ala-tRNA(GCU) + 6 Arg-tRNA(AGA) + 11 Asn-tRNA(AAC) + 14 Asn-tRNA(AAU) + 6 Asp-tRNA(GAC) + 16 Asp-tRNA(GAU) + 6 Gln-tRNA(CAA) + 4 Gln-tRNA(CAG) + 30 Glu-tRNA(GAA) + 5 Glu-tRNA(GAG) + Gly-tRNA(GGC) + Gly-tRNA(GGG) + 7 Gly-tRNA(GGU) + His-tRNA(CAC) + 4 His-tRNA(CAU) + 4 Ile-tRNA(AUA) + 9 Ile-tRNA(AUC) + 13 Ile-tRNA(AUU) + 2 Leu-tRNA(CUA) + Leu-tRNA(CUG) + 6 Leu-tRNA(CUU) + 12 Leu-tRNA(UUA) + 16 Leu-tRNA(UUG) + 29 Lys-tRNA(AAA) + 24 Lys-tRNA(AAG) + Met1-tRNA(AUG1) + 4 Met2-tRNA(AUG) + 6 Phe-tRNA(UUC) + 7 Phe-tRNA(UUU) + 6 Pro-tRNA(CCA) + 2 Pro-tRNA(CCC) + 5 Pro-tRNA(CCU) + 3 Ser-tRNA(AGC) + 8 Ser-tRNA(UCA) + 6 Ser-tRNA(UCC) + 2 Ser-tRNA(UCG) + 12 Ser-tRNA(UCU) + 5 Thr-tRNA(ACA) + 8 Thr-tRNA(ACC) + 5 Thr-tRNA(ACU) + 2 Trp-tRNA(UGG) + 6 Tyr-tRNA(UAC) + 2 Tyr-tRNA(UAU) + 7 Val-tRNA(GUA) + 5 Val-tRNA(GUC) + 13 Val-tRNA(GUU) + 3 Arg-tRNA(AGG) + Cys-tRNA(UGC) + 3 Gly-tRNA(GGA) + 5 Ser-tRNA(AGU) + 3 Thr-tRNA(ACG) => 1546 H+ + 1546 phosphate + 792 ADP + 754 GDP + 29 tRNA(AAA) + 11 tRNA(AAC) + 24 tRNA(AAG) + 14 tRNA(AAU) + 5 tRNA(ACA) + 8 tRNA(ACC) + 5 tRNA(ACU) + 6 tRNA(AGA) + 3 tRNA(AGC) + 4 tRNA(AUA) + 9 tRNA(AUC) + 4 tRNA(AUG) + tRNA(AUG1) + 13 tRNA(AUU) + 6 tRNA(CAA) + tRNA(CAC) + 4 tRNA(CAG) + 4 tRNA(CAU) + 6 tRNA(CCA) + 2 tRNA(CCC) + 5 tRNA(CCU) + 2 tRNA(CUA) + tRNA(CUG) + 6 tRNA(CUU) + 30 tRNA(GAA) + 6 tRNA(GAC) + 5 tRNA(GAG) + 16 tRNA(GAU) + 5 tRNA(GCA) + 4 tRNA(GCC) + tRNA(GCG) + 8 tRNA(GCU) + tRNA(GGC) + tRNA(GGG) + 7 tRNA(GGU) + 7 tRNA(GUA) + 5 tRNA(GUC) + 13 tRNA(GUU) + 6 tRNA(UAC) + 2 tRNA(UAU) + 8 tRNA(UCA) + 6 tRNA(UCC) + 2 tRNA(UCG) + 12 tRNA(UCU) + 2 tRNA(UGG) + 12 tRNA(UUA) + 6 tRNA(UUC) + 16 tRNA(UUG) + 7 tRNA(UUU) + 3 tRNA(ACG) + 3 tRNA(AGG) + 5 tRNA(AGU) + 3 tRNA(GGA) + tRNA(UGC) + YHR052W_peptide  (cytoplasm)
   Genes: Ribosome

15632. YHR052W folding (YHR052W_folding_cytoplasm)
   YHR052W_peptide => YHR052W_folding  (cytoplasm)

15633. YHR052W Misfolding (YHR052W_misfolding_cytoplasm)
   YHR052W_folding => YHR052W_misfolding  (cytoplasm)

15634. YHR052W refolding (YHR052W_refolding_cytoplasm)
   YHR052W_misfolding => YHR052W_folding  (cytoplasm)

15635. YHR052W Misfolding degradation (YHR052W_degradation_misfolding_cytoplasm)
   YHR052W_misfolding => YHR052W_subunit  (cytoplasm)

15636. degradation of YHR052W Peptide (YHR052W_subunit_degradation)
   488 H2O + 488 ATP + YHR052W_subunit => 488 H+ + 488 phosphate + 35 L-glutamate + 5 L-methionine + 18 L-alanine + 10 L-glutamine + 488 ADP + 22 L-aspartate + 12 L-glycine + 9 L-arginine + 25 L-asparagine + 36 L-serine + L-cysteine + 5 L-histidine + 26 L-isoleucine + 13 L-proline + 21 L-threonine + 2 L-tryptophan + 8 L-tyrosine + 37 L-leucine + 53 L-lysine + 13 L-phenylalanine + 25 L-valine  (cytoplasm)
   Genes: Proteasome

15637. biosynthesis of YHR066W Peptide (YHR066W_translation)
   1858 H2O + 950 ATP + 908 GTP + 5 Ala-tRNA(GCA) + 4 Ala-tRNA(GCC) + 2 Ala-tRNA(GCG) + 10 Ala-tRNA(GCU) + 18 Arg-tRNA(AGA) + 4 Arg-tRNA(CGU) + 7 Asn-tRNA(AAC) + 14 Asn-tRNA(AAU) + 12 Asp-tRNA(GAC) + 17 Asp-tRNA(GAU) + 17 Gln-tRNA(CAA) + 5 Gln-tRNA(CAG) + 35 Glu-tRNA(GAA) + 9 Glu-tRNA(GAG) + 2 Gly-tRNA(GGC) + 2 Gly-tRNA(GGG) + 11 Gly-tRNA(GGU) + 3 His-tRNA(CAC) + 9 His-tRNA(CAU) + 5 Ile-tRNA(AUA) + 9 Ile-tRNA(AUC) + 9 Ile-tRNA(AUU) + 7 Leu-tRNA(CUA) + 6 Leu-tRNA(CUG) + 3 Leu-tRNA(CUU) + 11 Leu-tRNA(UUA) + 12 Leu-tRNA(UUG) + 31 Lys-tRNA(AAA) + 24 Lys-tRNA(AAG) + Met1-tRNA(AUG1) + 10 Met2-tRNA(AUG) + 4 Phe-tRNA(UUC) + 9 Phe-tRNA(UUU) + 8 Pro-tRNA(CCA) + 9 Pro-tRNA(CCU) + 4 Ser-tRNA(AGC) + 7 Ser-tRNA(UCA) + 5 Ser-tRNA(UCC) + Ser-tRNA(UCG) + 15 Ser-tRNA(UCU) + 9 Thr-tRNA(ACA) + Thr-tRNA(ACC) + 8 Thr-tRNA(ACU) + 5 Tyr-tRNA(UAU) + 9 Val-tRNA(GUA) + 5 Val-tRNA(GUC) + 8 Val-tRNA(GUG) + 8 Val-tRNA(GUU) + 3 Arg-tRNA(AGG) + 3 Arg-tRNA(CGC) + 2 Cys-tRNA(UGU) + 4 Gly-tRNA(GGA) + 3 Pro-tRNA(CCG) + 5 Ser-tRNA(AGU) + 2 Thr-tRNA(ACG) + 2 Arg-tRNA(CGA) => 1858 H+ + 1858 phosphate + 950 ADP + 908 GDP + 31 tRNA(AAA) + 7 tRNA(AAC) + 24 tRNA(AAG) + 14 tRNA(AAU) + 9 tRNA(ACA) + tRNA(ACC) + 8 tRNA(ACU) + 18 tRNA(AGA) + 4 tRNA(AGC) + 5 tRNA(AUA) + 9 tRNA(AUC) + 10 tRNA(AUG) + tRNA(AUG1) + 9 tRNA(AUU) + 17 tRNA(CAA) + 3 tRNA(CAC) + 5 tRNA(CAG) + 9 tRNA(CAU) + 8 tRNA(CCA) + 9 tRNA(CCU) + 4 tRNA(CGU) + 7 tRNA(CUA) + 6 tRNA(CUG) + 3 tRNA(CUU) + 35 tRNA(GAA) + 12 tRNA(GAC) + 9 tRNA(GAG) + 17 tRNA(GAU) + 5 tRNA(GCA) + 4 tRNA(GCC) + 2 tRNA(GCG) + 10 tRNA(GCU) + 2 tRNA(GGC) + 2 tRNA(GGG) + 11 tRNA(GGU) + 9 tRNA(GUA) + 5 tRNA(GUC) + 8 tRNA(GUG) + 8 tRNA(GUU) + 5 tRNA(UAU) + 7 tRNA(UCA) + 5 tRNA(UCC) + tRNA(UCG) + 15 tRNA(UCU) + 11 tRNA(UUA) + 4 tRNA(UUC) + 12 tRNA(UUG) + 9 tRNA(UUU) + 2 tRNA(ACG) + 3 tRNA(AGG) + 5 tRNA(AGU) + 3 tRNA(CCG) + 3 tRNA(CGC) + 4 tRNA(GGA) + 2 tRNA(UGU) + 2 tRNA(CGA) + YHR066W_peptide  (cytoplasm)
   Genes: Ribosome

15638. YHR066W folding (YHR066W_folding_cytoplasm)
   YHR066W_peptide => YHR066W_folding  (cytoplasm)

15639. YHR066W Misfolding (YHR066W_misfolding_cytoplasm)
   YHR066W_folding => YHR066W_misfolding  (cytoplasm)

15640. YHR066W refolding (YHR066W_refolding_cytoplasm)
   YHR066W_misfolding => YHR066W_folding  (cytoplasm)

15641. YHR066W Misfolding degradation (YHR066W_degradation_misfolding_cytoplasm)
   YHR066W_misfolding => YHR066W_subunit  (cytoplasm)

15642. degradation of YHR066W Peptide (YHR066W_subunit_degradation)
   588 H2O + 588 ATP + YHR066W_subunit => 588 H+ + 588 phosphate + 44 L-glutamate + 11 L-methionine + 21 L-alanine + 22 L-glutamine + 588 ADP + 29 L-aspartate + 19 L-glycine + 30 L-arginine + 21 L-asparagine + 37 L-serine + 2 L-cysteine + 12 L-histidine + 23 L-isoleucine + 20 L-proline + 20 L-threonine + 5 L-tyrosine + 39 L-leucine + 55 L-lysine + 13 L-phenylalanine + 30 L-valine  (cytoplasm)
   Genes: Proteasome

15643. biosynthesis of YHR085W Peptide (YHR085W_translation)
   1389 H2O + 719 ATP + 670 GTP + 7 Ala-tRNA(GCA) + 2 Ala-tRNA(GCC) + 2 Ala-tRNA(GCG) + 5 Ala-tRNA(GCU) + 6 Arg-tRNA(AGA) + 2 Arg-tRNA(CGU) + 7 Asn-tRNA(AAC) + 7 Asn-tRNA(AAU) + 4 Asp-tRNA(GAC) + 16 Asp-tRNA(GAU) + 10 Gln-tRNA(CAA) + 9 Gln-tRNA(CAG) + 12 Glu-tRNA(GAA) + 4 Glu-tRNA(GAG) + Gly-tRNA(GGG) + 8 Gly-tRNA(GGU) + 3 His-tRNA(CAC) + 7 His-tRNA(CAU) + 7 Ile-tRNA(AUA) + 7 Ile-tRNA(AUC) + 11 Ile-tRNA(AUU) + 4 Leu-tRNA(CUA) + 5 Leu-tRNA(CUC) + 5 Leu-tRNA(CUG) + 7 Leu-tRNA(CUU) + 9 Leu-tRNA(UUA) + 8 Leu-tRNA(UUG) + 20 Lys-tRNA(AAA) + 16 Lys-tRNA(AAG) + Met1-tRNA(AUG1) + 3 Met2-tRNA(AUG) + 3 Phe-tRNA(UUC) + 8 Phe-tRNA(UUU) + 5 Pro-tRNA(CCA) + Pro-tRNA(CCU) + 4 Ser-tRNA(AGC) + 3 Ser-tRNA(UCA) + 2 Ser-tRNA(UCC) + Ser-tRNA(UCG) + 7 Ser-tRNA(UCU) + 12 Thr-tRNA(ACA) + 3 Thr-tRNA(ACC) + 7 Thr-tRNA(ACU) + 2 Trp-tRNA(UGG) + 3 Tyr-tRNA(UAC) + 4 Tyr-tRNA(UAU) + 8 Val-tRNA(GUA) + 3 Val-tRNA(GUC) + 4 Val-tRNA(GUG) + 6 Val-tRNA(GUU) + 2 Arg-tRNA(AGG) + Arg-tRNA(CGC) + Arg-tRNA(CGG) + 3 Cys-tRNA(UGC) + 2 Cys-tRNA(UGU) + 7 Gly-tRNA(GGA) + 4 Pro-tRNA(CCG) + 4 Ser-tRNA(AGU) + 5 Thr-tRNA(ACG) + 4 Arg-tRNA(CGA) => 1389 H+ + 1389 phosphate + 719 ADP + 670 GDP + 20 tRNA(AAA) + 7 tRNA(AAC) + 16 tRNA(AAG) + 7 tRNA(AAU) + 12 tRNA(ACA) + 3 tRNA(ACC) + 7 tRNA(ACU) + 6 tRNA(AGA) + 4 tRNA(AGC) + 7 tRNA(AUA) + 7 tRNA(AUC) + 3 tRNA(AUG) + tRNA(AUG1) + 11 tRNA(AUU) + 10 tRNA(CAA) + 3 tRNA(CAC) + 9 tRNA(CAG) + 7 tRNA(CAU) + 5 tRNA(CCA) + tRNA(CCU) + 2 tRNA(CGU) + 4 tRNA(CUA) + 5 tRNA(CUC) + 5 tRNA(CUG) + 7 tRNA(CUU) + 12 tRNA(GAA) + 4 tRNA(GAC) + 4 tRNA(GAG) + 16 tRNA(GAU) + 7 tRNA(GCA) + 2 tRNA(GCC) + 2 tRNA(GCG) + 5 tRNA(GCU) + tRNA(GGG) + 8 tRNA(GGU) + 8 tRNA(GUA) + 3 tRNA(GUC) + 4 tRNA(GUG) + 6 tRNA(GUU) + 3 tRNA(UAC) + 4 tRNA(UAU) + 3 tRNA(UCA) + 2 tRNA(UCC) + tRNA(UCG) + 7 tRNA(UCU) + 2 tRNA(UGG) + 9 tRNA(UUA) + 3 tRNA(UUC) + 8 tRNA(UUG) + 8 tRNA(UUU) + 5 tRNA(ACG) + 2 tRNA(AGG) + 4 tRNA(AGU) + 4 tRNA(CCG) + tRNA(CGC) + tRNA(CGG) + 7 tRNA(GGA) + 3 tRNA(UGC) + 2 tRNA(UGU) + 4 tRNA(CGA) + YHR085W_peptide  (cytoplasm)
   Genes: Ribosome

15644. YHR085W folding (YHR085W_folding_cytoplasm)
   YHR085W_peptide => YHR085W_folding  (cytoplasm)

15645. YHR085W Misfolding (YHR085W_misfolding_cytoplasm)
   YHR085W_folding => YHR085W_misfolding  (cytoplasm)

15646. YHR085W refolding (YHR085W_refolding_cytoplasm)
   YHR085W_misfolding => YHR085W_folding  (cytoplasm)

15647. YHR085W Misfolding degradation (YHR085W_degradation_misfolding_cytoplasm)
   YHR085W_misfolding => YHR085W_subunit  (cytoplasm)

15648. degradation of YHR085W Peptide (YHR085W_subunit_degradation)
   434 H2O + 434 ATP + YHR085W_subunit => 434 H+ + 434 phosphate + 16 L-glutamate + 4 L-methionine + 16 L-alanine + 19 L-glutamine + 434 ADP + 20 L-aspartate + 16 L-glycine + 16 L-arginine + 14 L-asparagine + 21 L-serine + 5 L-cysteine + 10 L-histidine + 25 L-isoleucine + 10 L-proline + 27 L-threonine + 2 L-tryptophan + 7 L-tyrosine + 38 L-leucine + 36 L-lysine + 11 L-phenylalanine + 21 L-valine  (cytoplasm)
   Genes: Proteasome

15649. biosynthesis of YHR088W Peptide (YHR088W_translation)
   1216 H2O + 624 ATP + 592 GTP + 6 Ala-tRNA(GCU) + 13 Arg-tRNA(AGA) + 10 Asn-tRNA(AAC) + 12 Asn-tRNA(AAU) + 4 Asp-tRNA(GAC) + 8 Asp-tRNA(GAU) + 7 Gln-tRNA(CAA) + 5 Gln-tRNA(CAG) + 17 Glu-tRNA(GAA) + 15 Glu-tRNA(GAG) + 3 Gly-tRNA(GGC) + 9 Gly-tRNA(GGU) + 8 His-tRNA(CAU) + 7 Ile-tRNA(AUA) + 6 Ile-tRNA(AUC) + 12 Ile-tRNA(AUU) + 4 Leu-tRNA(CUA) + 2 Leu-tRNA(CUC) + 4 Leu-tRNA(CUG) + 6 Leu-tRNA(UUA) + 8 Leu-tRNA(UUG) + 16 Lys-tRNA(AAA) + 16 Lys-tRNA(AAG) + Met1-tRNA(AUG1) + 3 Met2-tRNA(AUG) + 7 Phe-tRNA(UUC) + 11 Phe-tRNA(UUU) + 8 Pro-tRNA(CCA) + 3 Pro-tRNA(CCU) + 3 Ser-tRNA(AGC) + 2 Ser-tRNA(UCA) + Ser-tRNA(UCC) + 2 Ser-tRNA(UCU) + 6 Thr-tRNA(ACA) + 6 Thr-tRNA(ACC) + 6 Thr-tRNA(ACU) + Trp-tRNA(UGG) + 4 Tyr-tRNA(UAC) + 4 Tyr-tRNA(UAU) + 3 Val-tRNA(GUA) + 3 Val-tRNA(GUC) + 5 Val-tRNA(GUG) + 4 Val-tRNA(GUU) + 6 Arg-tRNA(AGG) + Arg-tRNA(CGC) + 2 Arg-tRNA(CGG) + Cys-tRNA(UGU) + Gly-tRNA(GGA) + Pro-tRNA(CCG) + Thr-tRNA(ACG) + Arg-tRNA(CGA) => 1216 H+ + 1216 phosphate + 624 ADP + 592 GDP + 16 tRNA(AAA) + 10 tRNA(AAC) + 16 tRNA(AAG) + 12 tRNA(AAU) + 6 tRNA(ACA) + 6 tRNA(ACC) + 6 tRNA(ACU) + 13 tRNA(AGA) + 3 tRNA(AGC) + 7 tRNA(AUA) + 6 tRNA(AUC) + 3 tRNA(AUG) + tRNA(AUG1) + 12 tRNA(AUU) + 7 tRNA(CAA) + 5 tRNA(CAG) + 8 tRNA(CAU) + 8 tRNA(CCA) + 3 tRNA(CCU) + 4 tRNA(CUA) + 2 tRNA(CUC) + 4 tRNA(CUG) + 17 tRNA(GAA) + 4 tRNA(GAC) + 15 tRNA(GAG) + 8 tRNA(GAU) + 6 tRNA(GCU) + 3 tRNA(GGC) + 9 tRNA(GGU) + 3 tRNA(GUA) + 3 tRNA(GUC) + 5 tRNA(GUG) + 4 tRNA(GUU) + 4 tRNA(UAC) + 4 tRNA(UAU) + 2 tRNA(UCA) + tRNA(UCC) + 2 tRNA(UCU) + tRNA(UGG) + 6 tRNA(UUA) + 7 tRNA(UUC) + 8 tRNA(UUG) + 11 tRNA(UUU) + tRNA(ACG) + 6 tRNA(AGG) + tRNA(CCG) + tRNA(CGC) + 2 tRNA(CGG) + tRNA(GGA) + tRNA(UGU) + tRNA(CGA) + YHR088W_peptide  (cytoplasm)
   Genes: Ribosome

15650. YHR088W folding (YHR088W_folding_cytoplasm)
   YHR088W_peptide => YHR088W_folding  (cytoplasm)

15651. YHR088W Misfolding (YHR088W_misfolding_cytoplasm)
   YHR088W_folding => YHR088W_misfolding  (cytoplasm)

15652. YHR088W refolding (YHR088W_refolding_cytoplasm)
   YHR088W_misfolding => YHR088W_folding  (cytoplasm)

15653. YHR088W Misfolding degradation (YHR088W_degradation_misfolding_cytoplasm)
   YHR088W_misfolding => YHR088W_subunit  (cytoplasm)

15654. degradation of YHR088W Peptide (YHR088W_subunit_degradation)
   383 H2O + 383 ATP + YHR088W_subunit => 383 H+ + 383 phosphate + 32 L-glutamate + 4 L-methionine + 6 L-alanine + 12 L-glutamine + 383 ADP + 12 L-aspartate + 13 L-glycine + 23 L-arginine + 22 L-asparagine + 8 L-serine + L-cysteine + 8 L-histidine + 25 L-isoleucine + 12 L-proline + 19 L-threonine + L-tryptophan + 8 L-tyrosine + 24 L-leucine + 32 L-lysine + 18 L-phenylalanine + 15 L-valine  (cytoplasm)
   Genes: Proteasome

15655. biosynthesis of YHR170W Peptide (YHR170W_translation)
   2153 H2O + 1115 ATP + 1038 GTP + 8 Ala-tRNA(GCA) + 4 Ala-tRNA(GCC) + 4 Ala-tRNA(GCG) + 16 Ala-tRNA(GCU) + 17 Arg-tRNA(AGA) + 5 Arg-tRNA(CGU) + 14 Asn-tRNA(AAC) + 10 Asn-tRNA(AAU) + 13 Asp-tRNA(GAC) + 26 Asp-tRNA(GAU) + 20 Gln-tRNA(CAA) + 7 Gln-tRNA(CAG) + 31 Glu-tRNA(GAA) + 7 Glu-tRNA(GAG) + Gly-tRNA(GGC) + 4 Gly-tRNA(GGG) + 10 Gly-tRNA(GGU) + 6 His-tRNA(CAC) + 8 His-tRNA(CAU) + 2 Ile-tRNA(AUA) + 7 Ile-tRNA(AUC) + 26 Ile-tRNA(AUU) + 4 Leu-tRNA(CUA) + Leu-tRNA(CUC) + 8 Leu-tRNA(CUG) + 5 Leu-tRNA(CUU) + 15 Leu-tRNA(UUA) + 14 Leu-tRNA(UUG) + 17 Lys-tRNA(AAA) + 14 Lys-tRNA(AAG) + Met1-tRNA(AUG1) + 11 Met2-tRNA(AUG) + 9 Phe-tRNA(UUC) + 9 Phe-tRNA(UUU) + 8 Pro-tRNA(CCA) + 2 Pro-tRNA(CCC) + 7 Pro-tRNA(CCU) + 3 Ser-tRNA(AGC) + 6 Ser-tRNA(UCA) + 4 Ser-tRNA(UCC) + Ser-tRNA(UCG) + 15 Ser-tRNA(UCU) + 10 Thr-tRNA(ACA) + 5 Thr-tRNA(ACC) + 15 Thr-tRNA(ACU) + 5 Trp-tRNA(UGG) + 9 Tyr-tRNA(UAC) + 7 Tyr-tRNA(UAU) + 3 Val-tRNA(GUA) + 9 Val-tRNA(GUC) + 11 Val-tRNA(GUG) + 15 Val-tRNA(GUU) + 4 Arg-tRNA(AGG) + Arg-tRNA(CGC) + 2 Cys-tRNA(UGC) + 11 Cys-tRNA(UGU) + 4 Gly-tRNA(GGA) + 3 Pro-tRNA(CCG) + 3 Ser-tRNA(AGU) + Thr-tRNA(ACG) => 2153 H+ + 2153 phosphate + 1115 ADP + 1038 GDP + 17 tRNA(AAA) + 14 tRNA(AAC) + 14 tRNA(AAG) + 10 tRNA(AAU) + 10 tRNA(ACA) + 5 tRNA(ACC) + 15 tRNA(ACU) + 17 tRNA(AGA) + 3 tRNA(AGC) + 2 tRNA(AUA) + 7 tRNA(AUC) + 11 tRNA(AUG) + tRNA(AUG1) + 26 tRNA(AUU) + 20 tRNA(CAA) + 6 tRNA(CAC) + 7 tRNA(CAG) + 8 tRNA(CAU) + 8 tRNA(CCA) + 2 tRNA(CCC) + 7 tRNA(CCU) + 5 tRNA(CGU) + 4 tRNA(CUA) + tRNA(CUC) + 8 tRNA(CUG) + 5 tRNA(CUU) + 31 tRNA(GAA) + 13 tRNA(GAC) + 7 tRNA(GAG) + 26 tRNA(GAU) + 8 tRNA(GCA) + 4 tRNA(GCC) + 4 tRNA(GCG) + 16 tRNA(GCU) + tRNA(GGC) + 4 tRNA(GGG) + 10 tRNA(GGU) + 3 tRNA(GUA) + 9 tRNA(GUC) + 11 tRNA(GUG) + 15 tRNA(GUU) + 9 tRNA(UAC) + 7 tRNA(UAU) + 6 tRNA(UCA) + 4 tRNA(UCC) + tRNA(UCG) + 15 tRNA(UCU) + 5 tRNA(UGG) + 15 tRNA(UUA) + 9 tRNA(UUC) + 14 tRNA(UUG) + 9 tRNA(UUU) + tRNA(ACG) + 4 tRNA(AGG) + 3 tRNA(AGU) + 3 tRNA(CCG) + tRNA(CGC) + 4 tRNA(GGA) + 2 tRNA(UGC) + 11 tRNA(UGU) + YHR170W_peptide  (cytoplasm)
   Genes: Ribosome

15656. YHR170W folding (YHR170W_folding_cytoplasm)
   YHR170W_peptide => YHR170W_folding  (cytoplasm)

15657. YHR170W Misfolding (YHR170W_misfolding_cytoplasm)
   YHR170W_folding => YHR170W_misfolding  (cytoplasm)

15658. YHR170W refolding (YHR170W_refolding_cytoplasm)
   YHR170W_misfolding => YHR170W_folding  (cytoplasm)

15659. YHR170W Misfolding degradation (YHR170W_degradation_misfolding_cytoplasm)
   YHR170W_misfolding => YHR170W_subunit  (cytoplasm)

15660. degradation of YHR170W Peptide (YHR170W_subunit_degradation)
   673 H2O + 673 ATP + YHR170W_subunit => 673 H+ + 673 phosphate + 38 L-glutamate + 12 L-methionine + 32 L-alanine + 27 L-glutamine + 673 ADP + 39 L-aspartate + 19 L-glycine + 27 L-arginine + 24 L-asparagine + 32 L-serine + 13 L-cysteine + 14 L-histidine + 35 L-isoleucine + 20 L-proline + 31 L-threonine + 5 L-tryptophan + 16 L-tyrosine + 47 L-leucine + 31 L-lysine + 18 L-phenylalanine + 38 L-valine  (cytoplasm)
   Genes: Proteasome

15661. biosynthesis of YHR197W Peptide (YHR197W_translation)
   3054 H2O + 1526 ATP + 1528 GTP + 7 Ala-tRNA(GCA) + 6 Ala-tRNA(GCC) + 4 Ala-tRNA(GCG) + 11 Ala-tRNA(GCU) + 11 Arg-tRNA(AGA) + 5 Arg-tRNA(CGU) + 12 Asn-tRNA(AAC) + 31 Asn-tRNA(AAU) + 9 Asp-tRNA(GAC) + 23 Asp-tRNA(GAU) + 17 Gln-tRNA(CAA) + 9 Gln-tRNA(CAG) + 56 Glu-tRNA(GAA) + 17 Glu-tRNA(GAG) + 8 Gly-tRNA(GGC) + 3 Gly-tRNA(GGG) + 10 Gly-tRNA(GGU) + 7 His-tRNA(CAC) + 11 His-tRNA(CAU) + 9 Ile-tRNA(AUA) + 24 Ile-tRNA(AUC) + 33 Ile-tRNA(AUU) + 10 Leu-tRNA(CUA) + Leu-tRNA(CUC) + 11 Leu-tRNA(CUG) + 12 Leu-tRNA(CUU) + 39 Leu-tRNA(UUA) + 26 Leu-tRNA(UUG) + 39 Lys-tRNA(AAA) + 20 Lys-tRNA(AAG) + Met1-tRNA(AUG1) + 10 Met2-tRNA(AUG) + 15 Phe-tRNA(UUC) + 22 Phe-tRNA(UUU) + 16 Pro-tRNA(CCA) + 8 Pro-tRNA(CCC) + 6 Pro-tRNA(CCU) + 6 Ser-tRNA(AGC) + 18 Ser-tRNA(UCA) + 10 Ser-tRNA(UCC) + 3 Ser-tRNA(UCG) + 19 Ser-tRNA(UCU) + 10 Thr-tRNA(ACA) + 6 Thr-tRNA(ACC) + 19 Thr-tRNA(ACU) + 6 Trp-tRNA(UGG) + 2 Tyr-tRNA(UAC) + 13 Tyr-tRNA(UAU) + 7 Val-tRNA(GUA) + 8 Val-tRNA(GUC) + 8 Val-tRNA(GUG) + 24 Val-tRNA(GUU) + 6 Arg-tRNA(AGG) + Arg-tRNA(CGC) + 4 Cys-tRNA(UGC) + 5 Cys-tRNA(UGU) + 7 Gly-tRNA(GGA) + 4 Pro-tRNA(CCG) + 10 Ser-tRNA(AGU) + 7 Thr-tRNA(ACG) + Arg-tRNA(CGA) => 3054 H+ + 3054 phosphate + 1526 ADP + 1528 GDP + 39 tRNA(AAA) + 12 tRNA(AAC) + 20 tRNA(AAG) + 31 tRNA(AAU) + 10 tRNA(ACA) + 6 tRNA(ACC) + 19 tRNA(ACU) + 11 tRNA(AGA) + 6 tRNA(AGC) + 9 tRNA(AUA) + 24 tRNA(AUC) + 10 tRNA(AUG) + tRNA(AUG1) + 33 tRNA(AUU) + 17 tRNA(CAA) + 7 tRNA(CAC) + 9 tRNA(CAG) + 11 tRNA(CAU) + 16 tRNA(CCA) + 8 tRNA(CCC) + 6 tRNA(CCU) + 5 tRNA(CGU) + 10 tRNA(CUA) + tRNA(CUC) + 11 tRNA(CUG) + 12 tRNA(CUU) + 56 tRNA(GAA) + 9 tRNA(GAC) + 17 tRNA(GAG) + 23 tRNA(GAU) + 7 tRNA(GCA) + 6 tRNA(GCC) + 4 tRNA(GCG) + 11 tRNA(GCU) + 8 tRNA(GGC) + 3 tRNA(GGG) + 10 tRNA(GGU) + 7 tRNA(GUA) + 8 tRNA(GUC) + 8 tRNA(GUG) + 24 tRNA(GUU) + 2 tRNA(UAC) + 13 tRNA(UAU) + 18 tRNA(UCA) + 10 tRNA(UCC) + 3 tRNA(UCG) + 19 tRNA(UCU) + 6 tRNA(UGG) + 39 tRNA(UUA) + 15 tRNA(UUC) + 26 tRNA(UUG) + 22 tRNA(UUU) + 7 tRNA(ACG) + 6 tRNA(AGG) + 10 tRNA(AGU) + 4 tRNA(CCG) + tRNA(CGC) + 7 tRNA(GGA) + 4 tRNA(UGC) + 5 tRNA(UGU) + tRNA(CGA) + YHR197W_peptide  (cytoplasm)
   Genes: Ribosome

15662. YHR197W folding (YHR197W_folding_cytoplasm)
   YHR197W_peptide => YHR197W_folding  (cytoplasm)

15663. YHR197W Misfolding (YHR197W_misfolding_cytoplasm)
   YHR197W_folding => YHR197W_misfolding  (cytoplasm)

15664. YHR197W refolding (YHR197W_refolding_cytoplasm)
   YHR197W_misfolding => YHR197W_folding  (cytoplasm)

15665. YHR197W Misfolding degradation (YHR197W_degradation_misfolding_cytoplasm)
   YHR197W_misfolding => YHR197W_subunit  (cytoplasm)

15666. degradation of YHR197W Peptide (YHR197W_subunit_degradation)
   991 H2O + 991 ATP + YHR197W_subunit => 991 H+ + 991 phosphate + 73 L-glutamate + 11 L-methionine + 28 L-alanine + 26 L-glutamine + 991 ADP + 32 L-aspartate + 28 L-glycine + 24 L-arginine + 43 L-asparagine + 66 L-serine + 9 L-cysteine + 18 L-histidine + 66 L-isoleucine + 34 L-proline + 42 L-threonine + 6 L-tryptophan + 15 L-tyrosine + 99 L-leucine + 59 L-lysine + 37 L-phenylalanine + 47 L-valine  (cytoplasm)
   Genes: Proteasome

15667. biosynthesis of YIR012W Peptide (YIR012W_translation)
   1758 H2O + 894 ATP + 864 GTP + 13 Ala-tRNA(GCA) + 4 Ala-tRNA(GCC) + 2 Ala-tRNA(GCG) + 5 Ala-tRNA(GCU) + 4 Arg-tRNA(AGA) + 9 Asn-tRNA(AAC) + 13 Asn-tRNA(AAU) + 8 Asp-tRNA(GAC) + 19 Asp-tRNA(GAU) + 10 Gln-tRNA(CAA) + 10 Gln-tRNA(CAG) + 26 Glu-tRNA(GAA) + 12 Glu-tRNA(GAG) + 11 Gly-tRNA(GGC) + 5 Gly-tRNA(GGG) + 18 Gly-tRNA(GGU) + 4 His-tRNA(CAC) + 8 His-tRNA(CAU) + 5 Ile-tRNA(AUA) + 3 Ile-tRNA(AUC) + 15 Ile-tRNA(AUU) + 4 Leu-tRNA(CUA) + 2 Leu-tRNA(CUC) + 6 Leu-tRNA(CUG) + 8 Leu-tRNA(CUU) + 11 Leu-tRNA(UUA) + 7 Leu-tRNA(UUG) + 5 Lys-tRNA(AAA) + 13 Lys-tRNA(AAG) + Met1-tRNA(AUG1) + 11 Met2-tRNA(AUG) + 8 Phe-tRNA(UUC) + 12 Phe-tRNA(UUU) + 4 Pro-tRNA(CCA) + 4 Pro-tRNA(CCC) + 3 Pro-tRNA(CCU) + Ser-tRNA(AGC) + 5 Ser-tRNA(UCA) + 8 Ser-tRNA(UCC) + 5 Ser-tRNA(UCG) + 12 Ser-tRNA(UCU) + 6 Thr-tRNA(ACA) + 8 Thr-tRNA(ACC) + 14 Thr-tRNA(ACU) + 8 Trp-tRNA(UGG) + 2 Tyr-tRNA(UAC) + 3 Tyr-tRNA(UAU) + 8 Val-tRNA(GUA) + 7 Val-tRNA(GUC) + 10 Val-tRNA(GUG) + 11 Val-tRNA(GUU) + Arg-tRNA(AGG) + 4 Cys-tRNA(UGC) + 7 Cys-tRNA(UGU) + 3 Gly-tRNA(GGA) + 2 Pro-tRNA(CCG) + Ser-tRNA(AGU) + 2 Thr-tRNA(ACG) => 1758 H+ + 1758 phosphate + 894 ADP + 864 GDP + 5 tRNA(AAA) + 9 tRNA(AAC) + 13 tRNA(AAG) + 13 tRNA(AAU) + 6 tRNA(ACA) + 8 tRNA(ACC) + 14 tRNA(ACU) + 4 tRNA(AGA) + tRNA(AGC) + 5 tRNA(AUA) + 3 tRNA(AUC) + 11 tRNA(AUG) + tRNA(AUG1) + 15 tRNA(AUU) + 10 tRNA(CAA) + 4 tRNA(CAC) + 10 tRNA(CAG) + 8 tRNA(CAU) + 4 tRNA(CCA) + 4 tRNA(CCC) + 3 tRNA(CCU) + 4 tRNA(CUA) + 2 tRNA(CUC) + 6 tRNA(CUG) + 8 tRNA(CUU) + 26 tRNA(GAA) + 8 tRNA(GAC) + 12 tRNA(GAG) + 19 tRNA(GAU) + 13 tRNA(GCA) + 4 tRNA(GCC) + 2 tRNA(GCG) + 5 tRNA(GCU) + 11 tRNA(GGC) + 5 tRNA(GGG) + 18 tRNA(GGU) + 8 tRNA(GUA) + 7 tRNA(GUC) + 10 tRNA(GUG) + 11 tRNA(GUU) + 2 tRNA(UAC) + 3 tRNA(UAU) + 5 tRNA(UCA) + 8 tRNA(UCC) + 5 tRNA(UCG) + 12 tRNA(UCU) + 8 tRNA(UGG) + 11 tRNA(UUA) + 8 tRNA(UUC) + 7 tRNA(UUG) + 12 tRNA(UUU) + 2 tRNA(ACG) + tRNA(AGG) + tRNA(AGU) + 2 tRNA(CCG) + 3 tRNA(GGA) + 4 tRNA(UGC) + 7 tRNA(UGU) + YIR012W_peptide  (cytoplasm)
   Genes: Ribosome

15668. YIR012W folding (YIR012W_folding_cytoplasm)
   YIR012W_peptide => YIR012W_folding  (cytoplasm)

15669. YIR012W Misfolding (YIR012W_misfolding_cytoplasm)
   YIR012W_folding => YIR012W_misfolding  (cytoplasm)

15670. YIR012W refolding (YIR012W_refolding_cytoplasm)
   YIR012W_misfolding => YIR012W_folding  (cytoplasm)

15671. YIR012W Misfolding degradation (YIR012W_degradation_misfolding_cytoplasm)
   YIR012W_misfolding => YIR012W_subunit  (cytoplasm)

15672. degradation of YIR012W Peptide (YIR012W_subunit_degradation)
   560 H2O + 560 ATP + YIR012W_subunit => 560 H+ + 560 phosphate + 38 L-glutamate + 12 L-methionine + 24 L-alanine + 20 L-glutamine + 560 ADP + 27 L-aspartate + 37 L-glycine + 5 L-arginine + 22 L-asparagine + 32 L-serine + 11 L-cysteine + 12 L-histidine + 23 L-isoleucine + 13 L-proline + 30 L-threonine + 8 L-tryptophan + 5 L-tyrosine + 38 L-leucine + 18 L-lysine + 20 L-phenylalanine + 36 L-valine  (cytoplasm)
   Genes: Proteasome

15673. biosynthesis of YIR026C Peptide (YIR026C_translation)
   1495 H2O + 765 ATP + 730 GTP + 5 Ala-tRNA(GCA) + 4 Ala-tRNA(GCC) + 2 Ala-tRNA(GCG) + 8 Ala-tRNA(GCU) + 6 Arg-tRNA(AGA) + 4 Arg-tRNA(CGU) + 9 Asn-tRNA(AAC) + 7 Asn-tRNA(AAU) + 5 Asp-tRNA(GAC) + 15 Asp-tRNA(GAU) + 15 Gln-tRNA(CAA) + 2 Gln-tRNA(CAG) + 12 Glu-tRNA(GAA) + 12 Glu-tRNA(GAG) + 6 Gly-tRNA(GGC) + Gly-tRNA(GGG) + 6 Gly-tRNA(GGU) + 4 His-tRNA(CAC) + 6 His-tRNA(CAU) + 5 Ile-tRNA(AUA) + 9 Ile-tRNA(AUC) + 9 Ile-tRNA(AUU) + 5 Leu-tRNA(CUA) + 2 Leu-tRNA(CUC) + 3 Leu-tRNA(CUG) + 2 Leu-tRNA(CUU) + 9 Leu-tRNA(UUA) + 7 Leu-tRNA(UUG) + 14 Lys-tRNA(AAA) + 17 Lys-tRNA(AAG) + Met1-tRNA(AUG1) + 8 Met2-tRNA(AUG) + 11 Phe-tRNA(UUC) + 9 Phe-tRNA(UUU) + 10 Pro-tRNA(CCA) + 6 Pro-tRNA(CCC) + 2 Pro-tRNA(CCU) + 2 Ser-tRNA(AGC) + 8 Ser-tRNA(UCA) + 4 Ser-tRNA(UCC) + 6 Ser-tRNA(UCG) + 8 Ser-tRNA(UCU) + Thr-tRNA(ACA) + 4 Thr-tRNA(ACC) + 5 Thr-tRNA(ACU) + 4 Trp-tRNA(UGG) + 4 Tyr-tRNA(UAC) + 6 Tyr-tRNA(UAU) + 5 Val-tRNA(GUA) + 6 Val-tRNA(GUC) + 4 Val-tRNA(GUG) + 7 Val-tRNA(GUU) + 5 Arg-tRNA(AGG) + 4 Cys-tRNA(UGC) + 5 Cys-tRNA(UGU) + 9 Gly-tRNA(GGA) + Pro-tRNA(CCG) + 5 Ser-tRNA(AGU) + 2 Thr-tRNA(ACG) + Arg-tRNA(CGA) => 1495 H+ + 1495 phosphate + 765 ADP + 730 GDP + 14 tRNA(AAA) + 9 tRNA(AAC) + 17 tRNA(AAG) + 7 tRNA(AAU) + tRNA(ACA) + 4 tRNA(ACC) + 5 tRNA(ACU) + 6 tRNA(AGA) + 2 tRNA(AGC) + 5 tRNA(AUA) + 9 tRNA(AUC) + 8 tRNA(AUG) + tRNA(AUG1) + 9 tRNA(AUU) + 15 tRNA(CAA) + 4 tRNA(CAC) + 2 tRNA(CAG) + 6 tRNA(CAU) + 10 tRNA(CCA) + 6 tRNA(CCC) + 2 tRNA(CCU) + 4 tRNA(CGU) + 5 tRNA(CUA) + 2 tRNA(CUC) + 3 tRNA(CUG) + 2 tRNA(CUU) + 12 tRNA(GAA) + 5 tRNA(GAC) + 12 tRNA(GAG) + 15 tRNA(GAU) + 5 tRNA(GCA) + 4 tRNA(GCC) + 2 tRNA(GCG) + 8 tRNA(GCU) + 6 tRNA(GGC) + tRNA(GGG) + 6 tRNA(GGU) + 5 tRNA(GUA) + 6 tRNA(GUC) + 4 tRNA(GUG) + 7 tRNA(GUU) + 4 tRNA(UAC) + 6 tRNA(UAU) + 8 tRNA(UCA) + 4 tRNA(UCC) + 6 tRNA(UCG) + 8 tRNA(UCU) + 4 tRNA(UGG) + 9 tRNA(UUA) + 11 tRNA(UUC) + 7 tRNA(UUG) + 9 tRNA(UUU) + 2 tRNA(ACG) + 5 tRNA(AGG) + 5 tRNA(AGU) + tRNA(CCG) + 9 tRNA(GGA) + 4 tRNA(UGC) + 5 tRNA(UGU) + tRNA(CGA) + YIR026C_peptide  (cytoplasm)
   Genes: Ribosome

15674. YIR026C folding (YIR026C_folding_cytoplasm)
   YIR026C_peptide => YIR026C_folding  (cytoplasm)

15675. YIR026C Misfolding (YIR026C_misfolding_cytoplasm)
   YIR026C_folding => YIR026C_misfolding  (cytoplasm)

15676. YIR026C refolding (YIR026C_refolding_cytoplasm)
   YIR026C_misfolding => YIR026C_folding  (cytoplasm)

15677. YIR026C Misfolding degradation (YIR026C_degradation_misfolding_cytoplasm)
   YIR026C_misfolding => YIR026C_subunit  (cytoplasm)

15678. degradation of YIR026C Peptide (YIR026C_subunit_degradation)
   473 H2O + 473 ATP + YIR026C_subunit => 473 H+ + 473 phosphate + 24 L-glutamate + 9 L-methionine + 19 L-alanine + 17 L-glutamine + 473 ADP + 20 L-aspartate + 22 L-glycine + 16 L-arginine + 16 L-asparagine + 33 L-serine + 9 L-cysteine + 10 L-histidine + 23 L-isoleucine + 19 L-proline + 12 L-threonine + 4 L-tryptophan + 10 L-tyrosine + 28 L-leucine + 31 L-lysine + 20 L-phenylalanine + 22 L-valine  (cytoplasm)
   Genes: Proteasome

15679. biosynthesis of YKL009W Peptide (YKL009W_translation)
   993 H2O + 519 ATP + 474 GTP + 4 Ala-tRNA(GCA) + 2 Ala-tRNA(GCC) + 5 Ala-tRNA(GCU) + 8 Arg-tRNA(AGA) + 4 Arg-tRNA(CGU) + 6 Asn-tRNA(AAC) + 2 Asn-tRNA(AAU) + 5 Asp-tRNA(GAC) + 8 Asp-tRNA(GAU) + 7 Gln-tRNA(CAA) + 18 Glu-tRNA(GAA) + 4 Glu-tRNA(GAG) + 3 Gly-tRNA(GGC) + 7 Gly-tRNA(GGU) + 2 His-tRNA(CAU) + Ile-tRNA(AUA) + 5 Ile-tRNA(AUC) + 8 Ile-tRNA(AUU) + 3 Leu-tRNA(CUA) + 2 Leu-tRNA(CUG) + 2 Leu-tRNA(CUU) + 10 Leu-tRNA(UUA) + 3 Leu-tRNA(UUG) + 13 Lys-tRNA(AAA) + 10 Lys-tRNA(AAG) + Met1-tRNA(AUG1) + 4 Met2-tRNA(AUG) + 4 Phe-tRNA(UUC) + 3 Phe-tRNA(UUU) + 8 Pro-tRNA(CCA) + Pro-tRNA(CCU) + 3 Ser-tRNA(AGC) + 5 Ser-tRNA(UCA) + 2 Ser-tRNA(UCC) + Ser-tRNA(UCG) + 4 Ser-tRNA(UCU) + 3 Thr-tRNA(ACA) + 2 Thr-tRNA(ACC) + 11 Thr-tRNA(ACU) + 2 Trp-tRNA(UGG) + 6 Tyr-tRNA(UAC) + 5 Tyr-tRNA(UAU) + Val-tRNA(GUA) + 8 Val-tRNA(GUC) + 2 Val-tRNA(GUG) + 7 Val-tRNA(GUU) + 3 Arg-tRNA(AGG) + Cys-tRNA(UGC) + Cys-tRNA(UGU) + 2 Gly-tRNA(GGA) + Pro-tRNA(CCG) + 2 Ser-tRNA(AGU) + Thr-tRNA(ACG) => 993 H+ + 993 phosphate + 519 ADP + 474 GDP + 13 tRNA(AAA) + 6 tRNA(AAC) + 10 tRNA(AAG) + 2 tRNA(AAU) + 3 tRNA(ACA) + 2 tRNA(ACC) + 11 tRNA(ACU) + 8 tRNA(AGA) + 3 tRNA(AGC) + tRNA(AUA) + 5 tRNA(AUC) + 4 tRNA(AUG) + tRNA(AUG1) + 8 tRNA(AUU) + 7 tRNA(CAA) + 2 tRNA(CAU) + 8 tRNA(CCA) + tRNA(CCU) + 4 tRNA(CGU) + 3 tRNA(CUA) + 2 tRNA(CUG) + 2 tRNA(CUU) + 18 tRNA(GAA) + 5 tRNA(GAC) + 4 tRNA(GAG) + 8 tRNA(GAU) + 4 tRNA(GCA) + 2 tRNA(GCC) + 5 tRNA(GCU) + 3 tRNA(GGC) + 7 tRNA(GGU) + tRNA(GUA) + 8 tRNA(GUC) + 2 tRNA(GUG) + 7 tRNA(GUU) + 6 tRNA(UAC) + 5 tRNA(UAU) + 5 tRNA(UCA) + 2 tRNA(UCC) + tRNA(UCG) + 4 tRNA(UCU) + 2 tRNA(UGG) + 10 tRNA(UUA) + 4 tRNA(UUC) + 3 tRNA(UUG) + 3 tRNA(UUU) + tRNA(ACG) + 3 tRNA(AGG) + 2 tRNA(AGU) + tRNA(CCG) + 2 tRNA(GGA) + tRNA(UGC) + tRNA(UGU) + YKL009W_peptide  (cytoplasm)
   Genes: Ribosome

15680. YKL009W folding (YKL009W_folding_cytoplasm)
   YKL009W_peptide => YKL009W_folding  (cytoplasm)

15681. YKL009W Misfolding (YKL009W_misfolding_cytoplasm)
   YKL009W_folding => YKL009W_misfolding  (cytoplasm)

15682. YKL009W refolding (YKL009W_refolding_cytoplasm)
   YKL009W_misfolding => YKL009W_folding  (cytoplasm)

15683. YKL009W Misfolding degradation (YKL009W_degradation_misfolding_cytoplasm)
   YKL009W_misfolding => YKL009W_subunit  (cytoplasm)

15684. degradation of YKL009W Peptide (YKL009W_subunit_degradation)
   306 H2O + 306 ATP + YKL009W_subunit => 306 H+ + 306 phosphate + 22 L-glutamate + 5 L-methionine + 11 L-alanine + 7 L-glutamine + 306 ADP + 13 L-aspartate + 12 L-glycine + 15 L-arginine + 8 L-asparagine + 17 L-serine + 2 L-cysteine + 2 L-histidine + 14 L-isoleucine + 10 L-proline + 17 L-threonine + 2 L-tryptophan + 11 L-tyrosine + 20 L-leucine + 23 L-lysine + 7 L-phenylalanine + 18 L-valine  (cytoplasm)
   Genes: Proteasome

15685. biosynthesis of YKL014C Peptide (YKL014C_translation)
   7096 H2O + 3566 ATP + 3530 GTP + 13 Ala-tRNA(GCA) + 11 Ala-tRNA(GCC) + 9 Ala-tRNA(GCG) + 35 Ala-tRNA(GCU) + 34 Arg-tRNA(AGA) + 6 Arg-tRNA(CGU) + 50 Asn-tRNA(AAC) + 76 Asn-tRNA(AAU) + 32 Asp-tRNA(GAC) + 56 Asp-tRNA(GAU) + 46 Gln-tRNA(CAA) + 11 Gln-tRNA(CAG) + 81 Glu-tRNA(GAA) + 36 Glu-tRNA(GAG) + 8 Gly-tRNA(GGC) + 9 Gly-tRNA(GGG) + 21 Gly-tRNA(GGU) + 5 His-tRNA(CAC) + 20 His-tRNA(CAU) + 49 Ile-tRNA(AUA) + 32 Ile-tRNA(AUC) + 71 Ile-tRNA(AUU) + 34 Leu-tRNA(CUA) + 11 Leu-tRNA(CUC) + 17 Leu-tRNA(CUG) + 29 Leu-tRNA(CUU) + 78 Leu-tRNA(UUA) + 42 Leu-tRNA(UUG) + 91 Lys-tRNA(AAA) + 48 Lys-tRNA(AAG) + Met1-tRNA(AUG1) + 36 Met2-tRNA(AUG) + 39 Phe-tRNA(UUC) + 55 Phe-tRNA(UUU) + 25 Pro-tRNA(CCA) + 5 Pro-tRNA(CCC) + 17 Pro-tRNA(CCU) + 24 Ser-tRNA(AGC) + 40 Ser-tRNA(UCA) + 25 Ser-tRNA(UCC) + 11 Ser-tRNA(UCG) + 48 Ser-tRNA(UCU) + 31 Thr-tRNA(ACA) + 20 Thr-tRNA(ACC) + 43 Thr-tRNA(ACU) + 25 Trp-tRNA(UGG) + 36 Tyr-tRNA(UAC) + 32 Tyr-tRNA(UAU) + 28 Val-tRNA(GUA) + 18 Val-tRNA(GUC) + 15 Val-tRNA(GUG) + 36 Val-tRNA(GUU) + 14 Arg-tRNA(AGG) + 4 Arg-tRNA(CGC) + Arg-tRNA(CGG) + 6 Cys-tRNA(UGC) + 9 Cys-tRNA(UGU) + 14 Gly-tRNA(GGA) + 4 Pro-tRNA(CCG) + 25 Ser-tRNA(AGU) + 11 Thr-tRNA(ACG) + 5 Arg-tRNA(CGA) => 7096 H+ + 7096 phosphate + 3566 ADP + 3530 GDP + 91 tRNA(AAA) + 50 tRNA(AAC) + 48 tRNA(AAG) + 76 tRNA(AAU) + 31 tRNA(ACA) + 20 tRNA(ACC) + 43 tRNA(ACU) + 34 tRNA(AGA) + 24 tRNA(AGC) + 49 tRNA(AUA) + 32 tRNA(AUC) + 36 tRNA(AUG) + tRNA(AUG1) + 71 tRNA(AUU) + 46 tRNA(CAA) + 5 tRNA(CAC) + 11 tRNA(CAG) + 20 tRNA(CAU) + 25 tRNA(CCA) + 5 tRNA(CCC) + 17 tRNA(CCU) + 6 tRNA(CGU) + 34 tRNA(CUA) + 11 tRNA(CUC) + 17 tRNA(CUG) + 29 tRNA(CUU) + 81 tRNA(GAA) + 32 tRNA(GAC) + 36 tRNA(GAG) + 56 tRNA(GAU) + 13 tRNA(GCA) + 11 tRNA(GCC) + 9 tRNA(GCG) + 35 tRNA(GCU) + 8 tRNA(GGC) + 9 tRNA(GGG) + 21 tRNA(GGU) + 28 tRNA(GUA) + 18 tRNA(GUC) + 15 tRNA(GUG) + 36 tRNA(GUU) + 36 tRNA(UAC) + 32 tRNA(UAU) + 40 tRNA(UCA) + 25 tRNA(UCC) + 11 tRNA(UCG) + 48 tRNA(UCU) + 25 tRNA(UGG) + 78 tRNA(UUA) + 39 tRNA(UUC) + 42 tRNA(UUG) + 55 tRNA(UUU) + 11 tRNA(ACG) + 14 tRNA(AGG) + 25 tRNA(AGU) + 4 tRNA(CCG) + 4 tRNA(CGC) + tRNA(CGG) + 14 tRNA(GGA) + 6 tRNA(UGC) + 9 tRNA(UGU) + 5 tRNA(CGA) + YKL014C_peptide  (cytoplasm)
   Genes: Ribosome

15686. YKL014C folding (YKL014C_folding_cytoplasm)
   YKL014C_peptide => YKL014C_folding  (cytoplasm)

15687. YKL014C Misfolding (YKL014C_misfolding_cytoplasm)
   YKL014C_folding => YKL014C_misfolding  (cytoplasm)

15688. YKL014C refolding (YKL014C_refolding_cytoplasm)
   YKL014C_misfolding => YKL014C_folding  (cytoplasm)

15689. YKL014C Misfolding degradation (YKL014C_degradation_misfolding_cytoplasm)
   YKL014C_misfolding => YKL014C_subunit  (cytoplasm)

15690. degradation of YKL014C Peptide (YKL014C_subunit_degradation)
   2293 H2O + 2293 ATP + YKL014C_subunit => 2293 H+ + 2293 phosphate + 117 L-glutamate + 37 L-methionine + 68 L-alanine + 57 L-glutamine + 2293 ADP + 88 L-aspartate + 52 L-glycine + 64 L-arginine + 126 L-asparagine + 173 L-serine + 15 L-cysteine + 25 L-histidine + 152 L-isoleucine + 51 L-proline + 105 L-threonine + 25 L-tryptophan + 68 L-tyrosine + 211 L-leucine + 139 L-lysine + 94 L-phenylalanine + 97 L-valine  (cytoplasm)
   Genes: Proteasome

15691. biosynthesis of YKL021C Peptide (YKL021C_translation)
   1874 H2O + 936 ATP + 938 GTP + 5 Ala-tRNA(GCA) + 5 Ala-tRNA(GCC) + 12 Ala-tRNA(GCU) + 10 Arg-tRNA(AGA) + 3 Arg-tRNA(CGU) + 5 Asn-tRNA(AAC) + 18 Asn-tRNA(AAU) + 9 Asp-tRNA(GAC) + 22 Asp-tRNA(GAU) + 10 Gln-tRNA(CAA) + 2 Gln-tRNA(CAG) + 26 Glu-tRNA(GAA) + 9 Glu-tRNA(GAG) + 6 Gly-tRNA(GGC) + 3 Gly-tRNA(GGG) + 12 Gly-tRNA(GGU) + 6 His-tRNA(CAC) + 11 His-tRNA(CAU) + 7 Ile-tRNA(AUA) + 7 Ile-tRNA(AUC) + 17 Ile-tRNA(AUU) + 8 Leu-tRNA(CUA) + Leu-tRNA(CUC) + 2 Leu-tRNA(CUG) + 6 Leu-tRNA(CUU) + 15 Leu-tRNA(UUA) + 10 Leu-tRNA(UUG) + 21 Lys-tRNA(AAA) + 29 Lys-tRNA(AAG) + Met1-tRNA(AUG1) + 8 Met2-tRNA(AUG) + 7 Phe-tRNA(UUC) + 14 Phe-tRNA(UUU) + 5 Pro-tRNA(CCA) + 2 Pro-tRNA(CCC) + 2 Pro-tRNA(CCU) + 5 Ser-tRNA(AGC) + 8 Ser-tRNA(UCA) + 3 Ser-tRNA(UCC) + 3 Ser-tRNA(UCG) + 9 Ser-tRNA(UCU) + 8 Thr-tRNA(ACA) + 5 Thr-tRNA(ACC) + 11 Thr-tRNA(ACU) + 6 Trp-tRNA(UGG) + 6 Tyr-tRNA(UAC) + 7 Tyr-tRNA(UAU) + 6 Val-tRNA(GUA) + 6 Val-tRNA(GUC) + 6 Val-tRNA(GUG) + 11 Val-tRNA(GUU) + 7 Arg-tRNA(AGG) + Arg-tRNA(CGG) + 2 Cys-tRNA(UGC) + 6 Cys-tRNA(UGU) + 3 Gly-tRNA(GGA) + 9 Ser-tRNA(AGU) + 3 Thr-tRNA(ACG) + Arg-tRNA(CGA) => 1874 H+ + 1874 phosphate + 936 ADP + 938 GDP + 21 tRNA(AAA) + 5 tRNA(AAC) + 29 tRNA(AAG) + 18 tRNA(AAU) + 8 tRNA(ACA) + 5 tRNA(ACC) + 11 tRNA(ACU) + 10 tRNA(AGA) + 5 tRNA(AGC) + 7 tRNA(AUA) + 7 tRNA(AUC) + 8 tRNA(AUG) + tRNA(AUG1) + 17 tRNA(AUU) + 10 tRNA(CAA) + 6 tRNA(CAC) + 2 tRNA(CAG) + 11 tRNA(CAU) + 5 tRNA(CCA) + 2 tRNA(CCC) + 2 tRNA(CCU) + 3 tRNA(CGU) + 8 tRNA(CUA) + tRNA(CUC) + 2 tRNA(CUG) + 6 tRNA(CUU) + 26 tRNA(GAA) + 9 tRNA(GAC) + 9 tRNA(GAG) + 22 tRNA(GAU) + 5 tRNA(GCA) + 5 tRNA(GCC) + 12 tRNA(GCU) + 6 tRNA(GGC) + 3 tRNA(GGG) + 12 tRNA(GGU) + 6 tRNA(GUA) + 6 tRNA(GUC) + 6 tRNA(GUG) + 11 tRNA(GUU) + 6 tRNA(UAC) + 7 tRNA(UAU) + 8 tRNA(UCA) + 3 tRNA(UCC) + 3 tRNA(UCG) + 9 tRNA(UCU) + 6 tRNA(UGG) + 15 tRNA(UUA) + 7 tRNA(UUC) + 10 tRNA(UUG) + 14 tRNA(UUU) + 3 tRNA(ACG) + 7 tRNA(AGG) + 9 tRNA(AGU) + tRNA(CGG) + 3 tRNA(GGA) + 2 tRNA(UGC) + 6 tRNA(UGU) + tRNA(CGA) + YKL021C_peptide  (cytoplasm)
   Genes: Ribosome

15692. YKL021C folding (YKL021C_folding_cytoplasm)
   YKL021C_peptide => YKL021C_folding  (cytoplasm)

15693. YKL021C Misfolding (YKL021C_misfolding_cytoplasm)
   YKL021C_folding => YKL021C_misfolding  (cytoplasm)

15694. YKL021C refolding (YKL021C_refolding_cytoplasm)
   YKL021C_misfolding => YKL021C_folding  (cytoplasm)

15695. YKL021C Misfolding degradation (YKL021C_degradation_misfolding_cytoplasm)
   YKL021C_misfolding => YKL021C_subunit  (cytoplasm)

15696. degradation of YKL021C Peptide (YKL021C_subunit_degradation)
   608 H2O + 608 ATP + YKL021C_subunit => 608 H+ + 608 phosphate + 35 L-glutamate + 9 L-methionine + 22 L-alanine + 12 L-glutamine + 608 ADP + 31 L-aspartate + 24 L-glycine + 22 L-arginine + 23 L-asparagine + 37 L-serine + 8 L-cysteine + 17 L-histidine + 31 L-isoleucine + 9 L-proline + 27 L-threonine + 6 L-tryptophan + 13 L-tyrosine + 42 L-leucine + 50 L-lysine + 21 L-phenylalanine + 29 L-valine  (cytoplasm)
   Genes: Proteasome

15697. biosynthesis of YKL082C Peptide (YKL082C_translation)
   1826 H2O + 956 ATP + 870 GTP + 10 Ala-tRNA(GCA) + 6 Ala-tRNA(GCC) + 4 Ala-tRNA(GCG) + 8 Ala-tRNA(GCU) + 16 Arg-tRNA(AGA) + 5 Arg-tRNA(CGU) + 6 Asn-tRNA(AAC) + 10 Asn-tRNA(AAU) + 11 Asp-tRNA(GAC) + 25 Asp-tRNA(GAU) + 16 Gln-tRNA(CAA) + 5 Gln-tRNA(CAG) + 39 Glu-tRNA(GAA) + 16 Glu-tRNA(GAG) + Gly-tRNA(GGC) + 11 Gly-tRNA(GGU) + 2 His-tRNA(CAC) + 6 Ile-tRNA(AUA) + 4 Ile-tRNA(AUC) + 11 Ile-tRNA(AUU) + 6 Leu-tRNA(CUA) + 3 Leu-tRNA(CUG) + 4 Leu-tRNA(CUU) + 14 Leu-tRNA(UUA) + 3 Leu-tRNA(UUG) + 39 Lys-tRNA(AAA) + 45 Lys-tRNA(AAG) + Met1-tRNA(AUG1) + 10 Met2-tRNA(AUG) + 4 Phe-tRNA(UUC) + 3 Phe-tRNA(UUU) + 3 Pro-tRNA(CCA) + 2 Pro-tRNA(CCC) + 4 Pro-tRNA(CCU) + 2 Ser-tRNA(AGC) + 7 Ser-tRNA(UCA) + 3 Ser-tRNA(UCC) + Ser-tRNA(UCG) + 8 Ser-tRNA(UCU) + 6 Thr-tRNA(ACA) + Thr-tRNA(ACC) + 2 Thr-tRNA(ACU) + 3 Trp-tRNA(UGG) + Tyr-tRNA(UAC) + 3 Tyr-tRNA(UAU) + 6 Val-tRNA(GUA) + 3 Val-tRNA(GUC) + 4 Val-tRNA(GUG) + Val-tRNA(GUU) + 8 Arg-tRNA(AGG) + 3 Arg-tRNA(CGC) + 6 Gly-tRNA(GGA) + 3 Pro-tRNA(CCG) + 8 Ser-tRNA(AGU) + 2 Thr-tRNA(ACG) => 1826 H+ + 1826 phosphate + 956 ADP + 870 GDP + 39 tRNA(AAA) + 6 tRNA(AAC) + 45 tRNA(AAG) + 10 tRNA(AAU) + 6 tRNA(ACA) + tRNA(ACC) + 2 tRNA(ACU) + 16 tRNA(AGA) + 2 tRNA(AGC) + 6 tRNA(AUA) + 4 tRNA(AUC) + 10 tRNA(AUG) + tRNA(AUG1) + 11 tRNA(AUU) + 16 tRNA(CAA) + 2 tRNA(CAC) + 5 tRNA(CAG) + 3 tRNA(CCA) + 2 tRNA(CCC) + 4 tRNA(CCU) + 5 tRNA(CGU) + 6 tRNA(CUA) + 3 tRNA(CUG) + 4 tRNA(CUU) + 39 tRNA(GAA) + 11 tRNA(GAC) + 16 tRNA(GAG) + 25 tRNA(GAU) + 10 tRNA(GCA) + 6 tRNA(GCC) + 4 tRNA(GCG) + 8 tRNA(GCU) + tRNA(GGC) + 11 tRNA(GGU) + 6 tRNA(GUA) + 3 tRNA(GUC) + 4 tRNA(GUG) + tRNA(GUU) + tRNA(UAC) + 3 tRNA(UAU) + 7 tRNA(UCA) + 3 tRNA(UCC) + tRNA(UCG) + 8 tRNA(UCU) + 3 tRNA(UGG) + 14 tRNA(UUA) + 4 tRNA(UUC) + 3 tRNA(UUG) + 3 tRNA(UUU) + 2 tRNA(ACG) + 8 tRNA(AGG) + 8 tRNA(AGU) + 3 tRNA(CCG) + 3 tRNA(CGC) + 6 tRNA(GGA) + YKL082C_peptide  (cytoplasm)
   Genes: Ribosome

15698. YKL082C folding (YKL082C_folding_cytoplasm)
   YKL082C_peptide => YKL082C_folding  (cytoplasm)

15699. YKL082C Misfolding (YKL082C_misfolding_cytoplasm)
   YKL082C_folding => YKL082C_misfolding  (cytoplasm)

15700. YKL082C refolding (YKL082C_refolding_cytoplasm)
   YKL082C_misfolding => YKL082C_folding  (cytoplasm)

15701. YKL082C Misfolding degradation (YKL082C_degradation_misfolding_cytoplasm)
   YKL082C_misfolding => YKL082C_subunit  (cytoplasm)

15702. degradation of YKL082C Peptide (YKL082C_subunit_degradation)
   564 H2O + 564 ATP + YKL082C_subunit => 564 H+ + 564 phosphate + 55 L-glutamate + 11 L-methionine + 28 L-alanine + 21 L-glutamine + 564 ADP + 36 L-aspartate + 18 L-glycine + 32 L-arginine + 16 L-asparagine + 29 L-serine + 2 L-histidine + 21 L-isoleucine + 12 L-proline + 11 L-threonine + 3 L-tryptophan + 4 L-tyrosine + 30 L-leucine + 84 L-lysine + 7 L-phenylalanine + 14 L-valine  (cytoplasm)
   Genes: Proteasome

15703. biosynthesis of YKL172W Peptide (YKL172W_translation)
   1739 H2O + 883 ATP + 856 GTP + 6 Ala-tRNA(GCA) + 7 Ala-tRNA(GCC) + Ala-tRNA(GCG) + 14 Ala-tRNA(GCU) + 16 Arg-tRNA(AGA) + 4 Arg-tRNA(CGU) + 8 Asn-tRNA(AAC) + 6 Asn-tRNA(AAU) + 11 Asp-tRNA(GAC) + 23 Asp-tRNA(GAU) + 18 Gln-tRNA(CAA) + 2 Gln-tRNA(CAG) + 54 Glu-tRNA(GAA) + 16 Glu-tRNA(GAG) + 6 Gly-tRNA(GGC) + Gly-tRNA(GGG) + 4 Gly-tRNA(GGU) + 3 His-tRNA(CAC) + 8 His-tRNA(CAU) + Ile-tRNA(AUA) + 3 Ile-tRNA(AUC) + 4 Ile-tRNA(AUU) + 3 Leu-tRNA(CUA) + 3 Leu-tRNA(CUG) + 5 Leu-tRNA(CUU) + 4 Leu-tRNA(UUA) + 15 Leu-tRNA(UUG) + 34 Lys-tRNA(AAA) + 36 Lys-tRNA(AAG) + Met1-tRNA(AUG1) + 7 Met2-tRNA(AUG) + 7 Phe-tRNA(UUC) + 5 Phe-tRNA(UUU) + 6 Pro-tRNA(CCA) + Pro-tRNA(CCC) + Pro-tRNA(CCU) + 4 Ser-tRNA(AGC) + 4 Ser-tRNA(UCA) + 3 Ser-tRNA(UCC) + Ser-tRNA(UCG) + 14 Ser-tRNA(UCU) + 4 Thr-tRNA(ACA) + 5 Thr-tRNA(ACC) + 4 Thr-tRNA(ACU) + Trp-tRNA(UGG) + 2 Tyr-tRNA(UAC) + 3 Tyr-tRNA(UAU) + 4 Val-tRNA(GUA) + 6 Val-tRNA(GUC) + 2 Val-tRNA(GUG) + 9 Val-tRNA(GUU) + 6 Arg-tRNA(AGG) + 5 Gly-tRNA(GGA) + 4 Ser-tRNA(AGU) + Thr-tRNA(ACG) + Arg-tRNA(CGA) => 1739 H+ + 1739 phosphate + 883 ADP + 856 GDP + 34 tRNA(AAA) + 8 tRNA(AAC) + 36 tRNA(AAG) + 6 tRNA(AAU) + 4 tRNA(ACA) + 5 tRNA(ACC) + 4 tRNA(ACU) + 16 tRNA(AGA) + 4 tRNA(AGC) + tRNA(AUA) + 3 tRNA(AUC) + 7 tRNA(AUG) + tRNA(AUG1) + 4 tRNA(AUU) + 18 tRNA(CAA) + 3 tRNA(CAC) + 2 tRNA(CAG) + 8 tRNA(CAU) + 6 tRNA(CCA) + tRNA(CCC) + tRNA(CCU) + 4 tRNA(CGU) + 3 tRNA(CUA) + 3 tRNA(CUG) + 5 tRNA(CUU) + 54 tRNA(GAA) + 11 tRNA(GAC) + 16 tRNA(GAG) + 23 tRNA(GAU) + 6 tRNA(GCA) + 7 tRNA(GCC) + tRNA(GCG) + 14 tRNA(GCU) + 6 tRNA(GGC) + tRNA(GGG) + 4 tRNA(GGU) + 4 tRNA(GUA) + 6 tRNA(GUC) + 2 tRNA(GUG) + 9 tRNA(GUU) + 2 tRNA(UAC) + 3 tRNA(UAU) + 4 tRNA(UCA) + 3 tRNA(UCC) + tRNA(UCG) + 14 tRNA(UCU) + tRNA(UGG) + 4 tRNA(UUA) + 7 tRNA(UUC) + 15 tRNA(UUG) + 5 tRNA(UUU) + tRNA(ACG) + 6 tRNA(AGG) + 4 tRNA(AGU) + 5 tRNA(GGA) + tRNA(CGA) + YKL172W_peptide  (cytoplasm)
   Genes: Ribosome